Glycerophospholipid metabolism in an organism or community that the file does not name
Subsystem of SRR9220595.asm1 (Gibbons-Lab/2021_microbiome_course_data), a genome-scale metabolic model of an organism or community that the file does not name. It holds 162 reactions and 29 genes.
The model file names no subsystems; reactions are grouped by the subsystem or pathway that their identifiers have in BiGG, VMH, KEGG or MetaCyc, so a group may be only a fragment of its pathway.

reaction | equation | compartment | EC | gene rule | PMID
2AACLPGT161: 2 acyl acyl carrier protein glycerophospho glycerol acyltransferase  n C160 | 2-Acyl-sn-glycero-3-phosphoglycerol (n-C16:1) + Cis-hexadec-9-enoyl-[acyl-carrier protein] (n-C16:1) => Acyl carrier protein + Phosphatidylglycerol (dihexadec-9-enoyl, n-C16:1) | cytosol | - | k141_221_20 | -
2AACLPPEAT161: 2 acyl acyl carrier protein glycerophospho glycerol acyltransferase  n C160 | 2-Acyl-sn-glycero-3-phosphoethanolamine (n-C16:1) + Cis-hexadec-9-enoyl-[acyl-carrier protein] (n-C16:1) => Acyl carrier protein + Phosphatidylethanolamine (dihexadec-9enoyl, n-C16:1) | cytosol | - | k141_221_20 | -
2AGPEAT140: 2-acyl-glycerophospho-ethanolamine acyltransferase (n-C14:0) | 2-Acyl-sn-glycero-3-phosphoethanolamine (n-C14:0) + ATP + Tetradecanoate (n-C14:0) => AMP + Phosphatidylethanolamine (ditetradecanoyl, n-C14:0) + Diphosphate | cytosol | - | k141_221_19 | -
2AGPEAT160: 2-acyl-glycerophospho-ethanolamine acyltransferase (n-C16:0) | 2-Acyl-sn-glycero-3-phosphoethanolamine (n-C16:0) + ATP + Hexadecanoate (n-C16:0) => AMP + Phosphatidylethanolamine (dihexadecanoyl, n-C16:0) + Diphosphate | cytosol | 2.3.1.40 | k141_221_19 | -
2AGPEAT180: 2-acyl-glycerophospho-ethanolamine acyltransferase (n-C18:0) | 2-Acyl-sn-glycero-3-phosphoethanolamine (n-C18:0) + ATP + Octadecanoate (n-C18:0) => AMP + Phosphatidylethanolamine (dioctadecanoyl, n-C18:0) + Diphosphate | cytosol | 2.3.1.40 | k141_221_19 | -
2AGPEAT181: 2-acyl-glycerophospho-ethanolamine acyltransferase (n-C18:1) | 2-Acyl-sn-glycero-3-phosphoethanolamine (n-C18:1) + ATP + Octadecenoate (n-C18:1) => AMP + Phosphatidylethanolamine (dioctadec-11-enoyl, n-C18:1) + Diphosphate | cytosol | - | k141_221_19 | -
2AGPGAT140: 2-acyl-glycerophospho-glycerol acyltransferase (n-C14:0) | 2-Acyl-sn-glycero-3-phosphoglycerol (n-C14:0) + ATP + Tetradecanoate (n-C14:0) => AMP + Phosphatidylglycerol (ditetradecanoyl, n-C14:0) + Diphosphate | cytosol | - | k141_221_19 | -
2AGPGAT160: 2-acyl-glycerophospho-glycerol acyltransferase (n-C16:0) | 2-Acyl-sn-glycero-3-phosphoglycerol (n-C16:0) + ATP + Hexadecanoate (n-C16:0) => AMP + Phosphatidylglycerol (dihexadecanoyl, n-C16:0) + Diphosphate | cytosol | - | k141_221_19 | -
CLPNS160: Cardiolipin synthase (n-C16:0) | 2 Phosphatidylglycerol (dihexadecanoyl, n-C16:0) <=> Cardiolipin (tetrahexadecanoyl, n-C16:0) + Glycerol | cytosol | - | k141_220_110 or k141_423_20 | -
2AGPGAT180: 2-acyl-glycerophospho-glycerol acyltransferase (n-C18:0) | 2-Acyl-sn-glycero-3-phosphoglycerol (n-C18:0) + ATP + Octadecanoate (n-C18:0) => AMP + Phosphatidylglycerol (dioctadecanoyl, n-C18:0) + Diphosphate | cytosol | - | k141_221_19 | -
2AGPGAT181: 2-acyl-glycerophospho-glycerol acyltransferase (n-C18:1) | 2-Acyl-sn-glycero-3-phosphoglycerol (n-C18:1) + ATP + Octadecenoate (n-C18:1) => AMP + Phosphatidylglycerol (dioctadec-11-enoyl, n-C18:1) + Diphosphate | cytosol | - | k141_221_19 | -
ACPPAT120: Acyl-(acyl carrier protein):phosphate acyltransferase (C12:0) | Dodecanoyl-ACP (n-C12:0ACP) + H+ + Phosphate => Acyl carrier protein + Dodecanoly-phosphate (n-C12:0) | cytosol | - | k141_345_59 or (k141_345_59 and k141_345_63) | -
APG3PAT120: Acyl-phosphate:glycerol-3-phosphate acyltransferase (C12:0) | Dodecanoly-phosphate (n-C12:0) + Glycerol 3-phosphate => 1-dodecanoyl-sn-glycerol 3-phosphate + H+ + Phosphate | cytosol | - | k141_139_95 | -
AGPAT120: 1-tetradecanoyl-sn-glycerol 3-phosphate O-acyltransferase (n-C12:0) | 1-dodecanoyl-sn-glycerol 3-phosphate + Dodecanoyl-ACP (n-C12:0ACP) => Acyl carrier protein + 1,2-didodecanoyl-sn-glycerol 3-phosphate | cytosol | 2.3.1.51 | k141_139_57 | -
DASYN120: CDP-diacylglycerol synthetase (n-C12:0) | CTP + H+ + 1,2-didodecanoyl-sn-glycerol 3-phosphate => CDP-1,2-didodecanoylglycerol + Diphosphate | cytosol | 2.7.7.41 | k141_293_6 or k141_461_215 | -
CDAPPA120: CDP-Diacylglycerol pyrophostatase (n-C12:0) | CDP-1,2-didodecanoylglycerol + H2O => CMP + 2 H+ + 1,2-didodecanoyl-sn-glycerol 3-phosphate | cytosol | 3.6.1.26 | k141_1_61 | -
PAPA120: Phosphatidate phosphatase (n-C12:0) | H2O + 1,2-didodecanoyl-sn-glycerol 3-phosphate => 1,2-Diacyl-sn-glycerol (didodecanoyl, n-C12:0) + Phosphate | cytosol | - | k141_106_95 | -
DAGK120: Diacylglycerol kinase (n-C12:0) | 1,2-Diacyl-sn-glycerol (didodecanoyl, n-C12:0) + ATP => ADP + H+ + 1,2-didodecanoyl-sn-glycerol 3-phosphate | cytosol | - | k141_46_35 | -
PGSA120: Phosphatidylglycerol synthase (n-C12:0) | CDP-1,2-didodecanoylglycerol + Glycerol 3-phosphate => CMP + H+ + Phosphatidylglycerophosphate (didodecanoyl, n-C12:0) | cytosol | 2.7.8.5 | k141_638_64 | -
PGPP120: Phosphatidylglycerol phosphate phosphatase (n-C14:0) | H2O + Phosphatidylglycerophosphate (didodecanoyl, n-C12:0) => Phosphatidylglycerol (didodecanoyl, n-C12:0) + Phosphate | cytosol | 3.1.3.27 | k141_106_95 or k141_161_45 | -
PSSA120: Phosphatidylserine syntase (n-C12:0) | CDP-1,2-didodecanoylglycerol + L-Serine => CMP + H+ + Phosphatidylserine (didodecanoyl, n-C12:0) | cytosol | 2.7.8.8 | k141_352_231 | -
PSD120: Phosphatidylserine decarboxylase (n-C12:0) | H+ + Phosphatidylserine (didodecanoyl, n-C12:0) => CO2 + Phosphatidylethanolamine (didodecanoyl, n-C12:0) | cytosol | 4.1.1.65 | k141_584_48 | -
APH120: Acylphosphatase (C12:0) | Dodecanoly-phosphate (n-C12:0) + H2O => Dodecanoate (n-C12:0) + 2 H+ + Phosphate | cytosol | - | k141_467_55 | -
2AGPEAT120: 2-acyl-glycerophospho-ethanolamine acyltransferase (n-C12:0) | 2-Acyl-sn-glycero-3-phosphoethanolamine (n-C12:0) + ATP + Dodecanoate (n-C12:0) => AMP + Phosphatidylethanolamine (didodecanoyl, n-C12:0) + Diphosphate | cytosol | - | k141_221_19 | -
2AGPGAT120: 2-acyl-glycerophospho-glycerol acyltransferase (n-C12:0) | 2-Acyl-sn-glycero-3-phosphoglycerol (n-C12:0) + ATP + Dodecanoate (n-C12:0) => AMP + Phosphatidylglycerol (didodecanoyl, n-C12:0) + Diphosphate | cytosol | - | k141_221_19 | -
ACPPAT141: Acyl-(acyl carrier protein):phosphate acyltransferase (C14:1) | H+ + Phosphate + Cis-tetradec-7-enoyl-[acyl-carrier protein] (n-C14:1) => Acyl carrier protein + Tetradecanoyl-phosphate (n-C14:1) | cytosol | - | k141_345_59 or (k141_345_59 and k141_345_63) | -
APG3PAT141: Acyl-phosphate:glycerol-3-phosphate acyltransferase (C14:1) | Glycerol 3-phosphate + Tetradecanoyl-phosphate (n-C14:1) => 1-tetradec-7-enoyl-sn-glycerol 3-phosphate + H+ + Phosphate | cytosol | - | k141_139_95 | -
AGPAT141: 1-tetradec-7-enoyl-sn-glycerol 3-phosphate O-acyltransferase (n-C14:1) | 1-tetradec-7-enoyl-sn-glycerol 3-phosphate + Cis-tetradec-7-enoyl-[acyl-carrier protein] (n-C14:1) => Acyl carrier protein + 1,2-ditetradec-7-enoyl-sn-glycerol 3-phosphate | cytosol | 2.3.1.51 | k141_139_57 | -
DASYN141: CDP-diacylglycerol synthetase (n-C14:1) | CTP + H+ + 1,2-ditetradec-7-enoyl-sn-glycerol 3-phosphate => CDP-1,2-ditetradec-7-enoylglycerol + Diphosphate | cytosol | 2.7.7.41 | k141_293_6 or k141_461_215 | -
CDAPPA141: CDP-Diacylglycerol pyrophostatase (n-C14:1) | CDP-1,2-ditetradec-7-enoylglycerol + H2O => CMP + 2 H+ + 1,2-ditetradec-7-enoyl-sn-glycerol 3-phosphate | cytosol | 3.6.1.26 | k141_1_61 | -
PAPA141: Phosphatidate phosphatase (n-C14:1) | H2O + 1,2-ditetradec-7-enoyl-sn-glycerol 3-phosphate => 1,2-Diacyl-sn-glycerol (ditetradec-7-enoyl, n-C14:1) + Phosphate | cytosol | - | k141_106_95 | -
DAGK141: Diacylglycerol kinase (n-C14:1) | 1,2-Diacyl-sn-glycerol (ditetradec-7-enoyl, n-C14:1) + ATP => ADP + H+ + 1,2-ditetradec-7-enoyl-sn-glycerol 3-phosphate | cytosol | - | k141_46_35 | -
PGSA141: Phosphatidylglycerol synthase (n-C14:1) | CDP-1,2-ditetradec-7-enoylglycerol + Glycerol 3-phosphate => CMP + H+ + Phosphatidylglycerophosphate (ditetradec-7-enoyl, n-C14:1) | cytosol | - | k141_638_64 | -
PGPP141: Phosphatidylglycerol phosphate phosphatase (n-C14:1) | H2O + Phosphatidylglycerophosphate (ditetradec-7-enoyl, n-C14:1) => Phosphatidylglycerol (ditetradec-7-enoyl, n-C14:1) + Phosphate | cytosol | - | k141_106_95 or k141_161_45 | -
PSSA141: Phosphatidylserine syntase (n-C14:1) | CDP-1,2-ditetradec-7-enoylglycerol + L-Serine => CMP + H+ + Phosphatidylserine (ditetradec-7-enoyl, n-C14:1) | cytosol | - | k141_352_231 | -
PSD141: Phosphatidylserine decarboxylase (n-C14:1) | H+ + Phosphatidylserine (ditetradec-7-enoyl, n-C14:1) => CO2 + Phosphatidylethanolamine (ditetradec-7-enoyl, n-C14:1) | cytosol | - | k141_584_48 | -
APH141: Acylphosphatase (C14:1) | H2O + Tetradecanoyl-phosphate (n-C14:1) => 2 H+ + Phosphate + Tetradecenoate (n-C14:1) | cytosol | - | k141_467_55 | -
2AGPEAT141: 2-acyl-glycerophospho-ethanolamine acyltransferase (n-C14:1) | 2-Acyl-sn-glycero-3-phosphoethanolamine (n-C14:1) + ATP + Tetradecenoate (n-C14:1) => AMP + Phosphatidylethanolamine (ditetradec-7-enoyl, n-C14:1) + Diphosphate | cytosol | - | k141_221_19 | -
2AGPGAT141: 2-acyl-glycerophospho-glycerol acyltransferase (n-C14:1) | 2-Acyl-sn-glycero-3-phosphoglycerol (n-C14:1) + ATP + Tetradecenoate (n-C14:1) => AMP + Phosphatidylglycerol (ditetradec-7-enoyl, n-C14:1) + Diphosphate | cytosol | - | k141_221_19 | -
ACPPAT161: Acyl-(acyl carrier protein):phosphate acyltransferase (C16:1) | H+ + Cis-hexadec-9-enoyl-[acyl-carrier protein] (n-C16:1) + Phosphate => Acyl carrier protein + Hexadecanoyl-phosphate (n-C16:1) | cytosol | - | k141_345_59 or (k141_345_59 and k141_345_63) | -
APG3PAT161: Acyl-phosphate:glycerol-3-phosphate acyltransferase (C16:1) | Glycerol 3-phosphate + Hexadecanoyl-phosphate (n-C16:1) => 1-hexadec-9-enoyl-sn-glycerol 3-phosphate + H+ + Phosphate | cytosol | - | k141_139_95 | -
AGPAT161: 1-hexadec-7-enoyl-sn-glycerol 3-phosphate O-acyltransferase (n-C16:1) | 1-hexadec-9-enoyl-sn-glycerol 3-phosphate + Cis-hexadec-9-enoyl-[acyl-carrier protein] (n-C16:1) => Acyl carrier protein + 1,2-dihexadec-9-enoyl-sn-glycerol 3-phosphate | cytosol | 2.3.1.51 | k141_139_57 | -
DASYN161: CDP-diacylglycerol synthetase (n-C16:1) | CTP + H+ + 1,2-dihexadec-9-enoyl-sn-glycerol 3-phosphate => CDP-1,2-dihexadec-9-enoylglycerol + Diphosphate | cytosol | 2.7.7.41 | k141_293_6 or k141_461_215 | -
CDAPPA161: CDP-Diacylglycerol pyrophostatase (n-C16:1) | CDP-1,2-dihexadec-9-enoylglycerol + H2O => CMP + 2 H+ + 1,2-dihexadec-9-enoyl-sn-glycerol 3-phosphate | cytosol | 3.6.1.26 | k141_1_61 | -
PAPA161: Phosphatidate phosphatase (n-C16:1) | H2O + 1,2-dihexadec-9-enoyl-sn-glycerol 3-phosphate => 1,2-Diacyl-sn-glycerol (dihexadec-9-enoyl, n-C16:1) + Phosphate | cytosol | - | k141_106_95 | -
DAGK161: Diacylglycerol kinase (n-C16:1) | 1,2-Diacyl-sn-glycerol (dihexadec-9-enoyl, n-C16:1) + ATP => ADP + H+ + 1,2-dihexadec-9-enoyl-sn-glycerol 3-phosphate | cytosol | - | k141_46_35 | -
PGSA161: Phosphatidylglycerol synthase (n-C16:1) | CDP-1,2-dihexadec-9-enoylglycerol + Glycerol 3-phosphate => CMP + H+ + Phosphatidylglycerophosphate (dihexadec-9-enoyl, n-C16:1) | cytosol | 2.7.8.5 | k141_638_64 | -
PGPP161: Phosphatidylglycerol phosphate phosphatase (n-C16:1) | H2O + Phosphatidylglycerophosphate (dihexadec-9-enoyl, n-C16:1) => Phosphatidylglycerol (dihexadec-9-enoyl, n-C16:1) + Phosphate | cytosol | 3.1.3.27 | k141_106_95 or k141_161_45 | -
PSSA161: Phosphatidylserine syntase (n-C16:1) | CDP-1,2-dihexadec-9-enoylglycerol + L-Serine => CMP + H+ + Phosphatidylserine (dihexadec-9-enoyl, n-C16:1) | cytosol | 2.7.8.8 | k141_352_231 | -
PSD161: Phosphatidylserine decarboxylase (n-C16:1) | H+ + Phosphatidylserine (dihexadec-9-enoyl, n-C16:1) => CO2 + Phosphatidylethanolamine (dihexadec-9enoyl, n-C16:1) | cytosol | 4.1.1.65 | k141_584_48 | -
APH161: Acylphosphatase (C16:1) | H2O + Hexadecanoyl-phosphate (n-C16:1) => 2 H+ + Hexadecenoate (n-C16:1) + Phosphate | cytosol | - | k141_467_55 | -
2AGPEAT161: 2-acyl-glycerophospho-ethanolamine acyltransferase (n-C16:1) | 2-Acyl-sn-glycero-3-phosphoethanolamine (n-C16:1) + ATP + Hexadecenoate (n-C16:1) => AMP + Phosphatidylethanolamine (dihexadec-9enoyl, n-C16:1) + Diphosphate | cytosol | - | k141_221_19 | -
2AGPGAT161: 2-acyl-glycerophospho-glycerol acyltransferase (n-C16:1) | 2-Acyl-sn-glycero-3-phosphoglycerol (n-C16:1) + ATP + Hexadecenoate (n-C16:1) => AMP + Phosphatidylglycerol (dihexadec-9-enoyl, n-C16:1) + Diphosphate | cytosol | - | k141_221_19 | -
ALR4x: Aldose reductase (acetol) | Acetol cytosol + H+ + Nicotinamide adenine dinucleotide - reduced => (R)-Propane-1,2-diol + Nicotinamide adenine dinucleotide | cytosol | - | k141_1_88 | -
GPDDA1: Glycerophosphodiester phosphodiesterase (Glycerophosphocholine) | Sn-Glycero-3-phosphocholine + H2O => Choline + Glycerol 3-phosphate + H+ | cytosol | 3.1.4.2, 3.1.4.46 | k141_200_108 or k141_219_29 | -
G3PAT120: Glycerol-3-phosphate acyltransferase (C12:0) | Dodecanoyl-ACP (n-C12:0ACP) + Glycerol 3-phosphate => 1-dodecanoyl-sn-glycerol 3-phosphate + Acyl carrier protein | cytosol | 2.3.1.15 | k141_345_59 or k141_46_34 or (k141_345_63 and k141_46_34) | -
G3PAT141: Glycerol-3-phosphate acyltransferase (C14:1) | Glycerol 3-phosphate + Cis-tetradec-7-enoyl-[acyl-carrier protein] (n-C14:1) => 1-tetradec-7-enoyl-sn-glycerol 3-phosphate + Acyl carrier protein | cytosol | 2.3.1.15 | k141_46_34 or (k141_345_63 and k141_46_34) | -
G3PAT161: Glycerol-3-phosphate acyltransferase (C16:1) | Glycerol 3-phosphate + Cis-hexadec-9-enoyl-[acyl-carrier protein] (n-C16:1) => 1-hexadec-9-enoyl-sn-glycerol 3-phosphate + Acyl carrier protein | cytosol | 2.3.1.15 | k141_345_59 or k141_46_34 or (k141_345_63 and k141_46_34) | -
G3PD1ir: Glycerol 3 phosphate dehydrogenase  NAD | Dihydroxyacetone phosphate + H+ + Nicotinamide adenine dinucleotide - reduced <=> Glycerol 3-phosphate + Nicotinamide adenine dinucleotide | cytosol | 1.1.1.8, 1.1.1.94 | k141_739_110 | -
G3PD4: Glycerol 3 phosphate dehydrogenase  menaquinone 7 | Glycerol 3-phosphate + Menaquinone 7 => Dihydroxyacetone phosphate + Menaquinol 7 | cytosol | - | k141_200_87 | -
PGSA140: Phosphatidylglycerol synthase (n-C14:0) | CDP-1,2-ditetradecanoylglycerol + Glycerol 3-phosphate => CMP + H+ + Phosphatidylglycerophosphate (ditetradecanoyl, n-C14:0) | cytosol | - | k141_638_64 | -
PGPP140: Phosphatidylglycerol phosphate phosphatase (n-C14:0) | H2O + Phosphatidylglycerophosphate (ditetradecanoyl, n-C14:0) => Phosphatidylglycerol (ditetradecanoyl, n-C14:0) + Phosphate | cytosol | - | k141_106_95 or k141_161_45 | -
PGSA160: Phosphatidylglycerol synthase (n-C16:0) | CDP-1,2-dihexadecanoylglycerol + Glycerol 3-phosphate => CMP + H+ + Phosphatidylglycerophosphate (dihexadecanoyl, n-C16:0) | cytosol | 2.7.8.5 | k141_638_64 | -
PGPP160: Phosphatidylglycerol phosphate phosphatase (n-C16:0) | H2O + Phosphatidylglycerophosphate (dihexadecanoyl, n-C16:0) => Phosphatidylglycerol (dihexadecanoyl, n-C16:0) + Phosphate | cytosol | 3.1.3.27 | k141_106_95 or k141_161_45 | -
PGSA180: Phosphatidylglycerol synthase (n-C18:0) | CDP-1,2-dioctadecanoylglycerol + Glycerol 3-phosphate => CMP + H+ + Phosphatidylglycerophosphate (dioctadecanoyl, n-C18:0) | cytosol | 2.7.8.5 | k141_638_64 | -
PGPP180: Phosphatidylglycerol phosphate phosphatase (n-C18:0) | H2O + Phosphatidylglycerophosphate (dioctadecanoyl, n-C18:0) => Phosphatidylglycerol (dioctadecanoyl, n-C18:0) + Phosphate | cytosol | 3.1.3.27 | k141_106_95 or k141_161_45 | -
PGSA181: Phosphatidylglycerol synthase (n-C18:1) | CDP-1,2-dioctadec-11-enoylglycerol + Glycerol 3-phosphate => CMP + H+ + Phosphatidylglycerophosphate (dioctadec-11-enoyl, n-C18:1) | cytosol | 2.7.8.5 | k141_638_64 | -
PGPP181: Phosphatidylglycerol phosphate phosphatase (n-C18:1) | H2O + Phosphatidylglycerophosphate (dioctadec-11-enoyl, n-C18:1) => Phosphatidylglycerol (dioctadec-11-enoyl, n-C18:1) + Phosphate | cytosol | 3.1.3.27 | k141_106_95 or k141_161_45 | -
GPDDA1pp: Glycerophosphodiester phosphodiesterase (Glycerophosphocholine) | Sn-Glycero-3-phosphocholine + H2O => Choline + Glycerol 3-phosphate + H+ | periplasm | 3.1.4.2, 3.1.4.46 | k141_219_29 | -
GPDDA3: Glycerophosphodiester phosphodiesterase (Glycerophosphoserine) | Glycerophosphoserine + H2O => Glycerol 3-phosphate + H+ + L-Serine | cytosol | 3.1.4.46 | k141_200_108 or k141_219_29 | -
GPDDA3pp: Glycerophosphodiester phosphodiesterase (Glycerophosphoserine) | Glycerophosphoserine + H2O => Glycerol 3-phosphate + H+ + L-Serine | periplasm | 3.1.4.46 | k141_219_29 | -
GPDDA5: Glycerophosphodiester phosphodiesterase (Glycerophosphoinositol) | Sn-Glycero-3-phospho-1-inositol + H2O => Glycerol 3-phosphate + H+ + Myo-Inositol | cytosol | 3.1.4.44 | k141_200_108 or k141_219_29 | -
GPDDA5pp: Glycerophosphodiester phosphodiesterase (Glycerophosphoinositol) | Sn-Glycero-3-phospho-1-inositol + H2O => Glycerol 3-phosphate + H+ + Myo-Inositol | periplasm | 3.1.4.44 | k141_219_29 | -
LPLIPAL2A120: Lysophospholipase L2 (2-acylglycerophosphotidate, n-C12:0) | 2-dodecanoyl-sn-glycerol 3-phosphate + H2O => Dodecanoate (n-C12:0) + Glycerol 3-phosphate + 2 H+ | cytosol | 3.1.1.5 | k141_504_56 | -
LPLIPAL2A141: Lysophospholipase L2 (2-acylglycerophosphotidate, n-C14:1) | 2-tetradec-7-enoyl-sn-glycerol 3-phosphate + H2O => Glycerol 3-phosphate + 2 H+ + Tetradecenoate (n-C14:1) | cytosol | 3.1.1.5 | k141_504_56 | -
LPLIPAL2A161: Lysophospholipase L2 (2-acylglycerophosphotidate, n-C16:1) | 2-hexadec-9-enoyl-sn-glycerol 3-phosphate + H2O => Glycerol 3-phosphate + 2 H+ + Hexadecenoate (n-C16:1) | cytosol | - | k141_504_56 | -
LPLIPAL2E120: Lysophospholipase L2 (2-acylglycerophosphoethanolamine, n-C12:0) | 2-Acyl-sn-glycero-3-phosphoethanolamine (n-C12:0) + H2O => Dodecanoate (n-C12:0) + Sn-Glycero-3-phosphoethanolamine + H+ | cytosol | - | k141_504_56 | -
GPDDA2: Glycerophosphodiester phosphodiesterase (Glycerophosphoethanolamine) | Sn-Glycero-3-phosphoethanolamine + H2O => Ethanolamine + Glycerol 3-phosphate + H+ | cytosol | 3.1.4.2, 3.1.4.46 | k141_200_108 or k141_219_29 | -
LPLIPAL2E141: Lysophospholipase L2 (2-acylglycerophosphoethanolamine, n-C14:1) | 2-Acyl-sn-glycero-3-phosphoethanolamine (n-C14:1) + H2O => Sn-Glycero-3-phosphoethanolamine + H+ + Tetradecenoate (n-C14:1) | cytosol | - | k141_504_56 | -
LPLIPAL2E161: Lysophospholipase L2 (2-acylglycerophosphoethanolamine, n-C16:1) | 2-Acyl-sn-glycero-3-phosphoethanolamine (n-C16:1) + H2O => Sn-Glycero-3-phosphoethanolamine + H+ + Hexadecenoate (n-C16:1) | cytosol | - | k141_504_56 | -
LPLIPAL2G120: Lysophospholipase L2 (2-acylglycerophosphoglycerol, n-C12:0) | 2-Acyl-sn-glycero-3-phosphoglycerol (n-C12:0) + H2O => Dodecanoate (n-C12:0) + Glycerophosphoglycerol + H+ | cytosol | - | k141_504_56 | -
GPDDA4: Glycerophosphodiester phosphodiesterase (Glycerophosphoglycerol) | Glycerophosphoglycerol + H2O => Glycerol 3-phosphate + Glycerol + H+ | cytosol | 3.1.4.46 | k141_200_108 or k141_219_29 | -
LPLIPAL2G141: Lysophospholipase L2 (2-acylglycerophosphoglycerol, n-C14:1) | 2-Acyl-sn-glycero-3-phosphoglycerol (n-C14:1) + H2O => Glycerophosphoglycerol + H+ + Tetradecenoate (n-C14:1) | cytosol | - | k141_504_56 | -
LPLIPAL2G161: Lysophospholipase L2 (2-acylglycerophosphoglycerol, n-C16:1) | 2-Acyl-sn-glycero-3-phosphoglycerol (n-C16:1) + H2O => Glycerophosphoglycerol + H+ + Hexadecenoate (n-C16:1) | cytosol | - | k141_504_56 | -
PGPP120pp: Phosphatidylglycerol phosphate phosphatase (periplasm, n-C14:0) | H2O + Phosphatidylglycerophosphate (didodecanoyl, n-C12:0) => Phosphatidylglycerol (didodecanoyl, n-C12:0) + Phosphate | periplasm | 3.1.3.27 | k141_106_95 or k141_161_45 | -
CLPNS120pp: Cardiolipin synthase (periplasmic, n-C12:0) | 2 Phosphatidylglycerol (didodecanoyl, n-C12:0) <=> Cardiolipin (tetradodecanoyl, n-C12:0) + Glycerol | periplasm | - | k141_220_110 or k141_345_17 or k141_423_20 | -
CLPNH120pp: Cardiolipin hydrolase (periplasm, n-C12:0) | Cardiolipin (tetradodecanoyl, n-C12:0) + H2O => H+ + 1,2-didodecanoyl-sn-glycerol 3-phosphate + Phosphatidylglycerol (didodecanoyl, n-C12:0) | periplasm | - | - | -
PLIPA1A120pp: Phospholipase A1 (phosphatidate, n-C12:0) (periplasm) | H2O + 1,2-didodecanoyl-sn-glycerol 3-phosphate => 2-dodecanoyl-sn-glycerol 3-phosphate + Dodecanoate (n-C12:0) | periplasm | 3.1.1.32 | k141_504_52 | -
PLIPA2A120pp: Phospholipase A2 (phosphatidate, n-C12:0) (periplasm) | H2O + 1,2-didodecanoyl-sn-glycerol 3-phosphate => 1-dodecanoyl-sn-glycerol 3-phosphate + Dodecanoate (n-C12:0) + H+ | periplasm | 3.1.1.4 | k141_504_52 | -
LPLIPAL1A120pp: Lysophospholipase L1 (2-acylglycerophosphotidate, n-C12:0) (periplasm) | 1-dodecanoyl-sn-glycerol 3-phosphate + H2O => Dodecanoate (n-C12:0) + Glycerol 3-phosphate + H+ | periplasm | 3.1.1.5 | k141_161_120 | -
PLIPA1G120pp: Phospholipase A1 (phosphatidylglycerol, n-C12:0) (periplasm) | H2O + Phosphatidylglycerol (didodecanoyl, n-C12:0) => 2-Acyl-sn-glycero-3-phosphoglycerol (n-C12:0) + Dodecanoate (n-C12:0) + H+ | periplasm | - | k141_504_52 | -
PLIPA2G120pp: Phospholipase A2 (phosphatidylglycerol, n-C12:0) (periplasm) | H2O + Phosphatidylglycerol (didodecanoyl, n-C12:0) => 1-Acyl-sn-glycero-3-phosphoglycerol (n-C12:0) + Dodecanoate (n-C12:0) + H+ | periplasm | - | k141_504_52 | -
LPLIPAL1G120pp: Lysophospholipase L1 (2-acylglycerophosphoglycerol, n-C12:0) (periplasm) | 1-Acyl-sn-glycero-3-phosphoglycerol (n-C12:0) + H2O => Dodecanoate (n-C12:0) + Glycerophosphoglycerol + H+ | periplasm | - | k141_161_120 | -
GPDDA4pp: Glycerophosphodiester phosphodiesterase (Glycerophosphoglycerol) | Glycerophosphoglycerol + H2O => Glycerol 3-phosphate + Glycerol + H+ | periplasm | 3.1.4.46 | k141_219_29 | -
CLPNS140pp: Cardiolipin synthase (periplasmic, n-C14:0) | 2 Phosphatidylglycerol (ditetradecanoyl, n-C14:0) <=> Cardiolipin (tetratetradecanoyl, n-C14:0) + Glycerol | periplasm | - | k141_220_110 or k141_345_17 or k141_423_20 | -
CLPNH140pp: Cardiolipin hydrolase (periplasm, n-C14:0) | Cardiolipin (tetratetradecanoyl, n-C14:0) + H2O => H+ + 1,2-ditetradecanoyl-sn-glycerol 3-phosphate + Phosphatidylglycerol (ditetradecanoyl, n-C14:0) | periplasm | - | - | -
PAPA140pp: Phosphatidate phosphatase (periplasmic, n-C14:0) | H2O + 1,2-ditetradecanoyl-sn-glycerol 3-phosphate => 1,2-Diacyl-sn-glycerol (ditetradecanoyl, n-C14:0) + Phosphate | periplasm | - | k141_106_95 | -
PLIPA1G140pp: Phospholipase A1 (phosphatidylglycerol, n-C14:0) (periplasm) | H2O + Phosphatidylglycerol (ditetradecanoyl, n-C14:0) => 2-Acyl-sn-glycero-3-phosphoglycerol (n-C14:0) + H+ + Tetradecanoate (n-C14:0) | periplasm | - | k141_504_52 | -
CLPNS141pp: Cardiolipin synthase (periplasmic, n-C14:1) | 2 Phosphatidylglycerol (ditetradec-7-enoyl, n-C14:1) <=> Cardiolipin (tetratetradec-7-enoyl, n-C14:1) + Glycerol | periplasm | - | k141_220_110 or k141_345_17 or k141_423_20 | -
CLPNH141pp: Cardiolipin hydrolase (periplasm, n-C14:1) | Cardiolipin (tetratetradec-7-enoyl, n-C14:1) + H2O => H+ + 1,2-ditetradec-7-enoyl-sn-glycerol 3-phosphate + Phosphatidylglycerol (ditetradec-7-enoyl, n-C14:1) | periplasm | - | - | -
PLIPA1A141pp: Phospholipase A1 (phosphatidate, n-C14:1) (periplasm) | H2O + 1,2-ditetradec-7-enoyl-sn-glycerol 3-phosphate => 2-tetradec-7-enoyl-sn-glycerol 3-phosphate + Tetradecenoate (n-C14:1) | periplasm | 3.1.1.32 | k141_504_52 | -
PLIPA2A141pp: Phospholipase A2 (phosphatidate, n-C14:1) (periplasm) | H2O + 1,2-ditetradec-7-enoyl-sn-glycerol 3-phosphate => 1-tetradec-7-enoyl-sn-glycerol 3-phosphate + H+ + Tetradecenoate (n-C14:1) | periplasm | 3.1.1.4 | k141_504_52 | -
LPLIPAL1A141pp: Lysophospholipase L1 (2-acylglycerophosphotidate, n-C14:1) (periplasm) | 1-tetradec-7-enoyl-sn-glycerol 3-phosphate + H2O => Glycerol 3-phosphate + H+ + Tetradecenoate (n-C14:1) | periplasm | 3.1.1.5 | k141_161_120 | -
PLIPA1G141pp: Phospholipase A1 (phosphatidylglycerol, n-C14:1) (periplasm) | H2O + Phosphatidylglycerol (ditetradec-7-enoyl, n-C14:1) => 2-Acyl-sn-glycero-3-phosphoglycerol (n-C14:1) + H+ + Tetradecenoate (n-C14:1) | periplasm | - | k141_504_52 | -
PLIPA2G141pp: Phospholipase A2 (phosphatidylglycerol, n-C14:1) (periplasm) | H2O + Phosphatidylglycerol (ditetradec-7-enoyl, n-C14:1) => 1-Acyl-sn-glycero-3-phosphoglycerol (n-C14:1) + H+ + Tetradecenoate (n-C14:1) | periplasm | - | k141_504_52 | -
LPLIPAL1G141pp: Lysophospholipase L1 (2-acylglycerophosphoglycerol, n-C14:1) (periplasm) | 1-Acyl-sn-glycero-3-phosphoglycerol (n-C14:1) + H2O => Glycerophosphoglycerol + H+ + Tetradecenoate (n-C14:1) | periplasm | - | k141_161_120 | -
CLPNS160pp: Cardiolipin synthase (periplasmic, n-C16:0) | 2 Phosphatidylglycerol (dihexadecanoyl, n-C16:0) <=> Cardiolipin (tetrahexadecanoyl, n-C16:0) + Glycerol | periplasm | - | k141_220_110 or k141_345_17 or k141_423_20 | -
CLPNH160pp: Cardiolipin hydrolase (periplasm, n-C16:0) | Cardiolipin (tetrahexadecanoyl, n-C16:0) + H2O => H+ + 1,2-dihexadecanoyl-sn-glycerol 3-phosphate + Phosphatidylglycerol (dihexadecanoyl, n-C16:0) | periplasm | - | - | -
PAPA160pp: Phosphatidate phosphatase (periplasmic, n-C16:0) | H2O + 1,2-dihexadecanoyl-sn-glycerol 3-phosphate => 1,2-Diacyl-sn-glycerol (dihexadecanoyl, n-C16:0) + Phosphate | periplasm | 3.1.3.4 | k141_106_95 | -
PLIPA1G160pp: Phospholipase A1 (phosphatidylglycerol, n-C16:0) (periplasm) | H2O + Phosphatidylglycerol (dihexadecanoyl, n-C16:0) => 2-Acyl-sn-glycero-3-phosphoglycerol (n-C16:0) + H+ + Hexadecanoate (n-C16:0) | periplasm | - | k141_504_52 | -
CLPNS161pp: Cardiolipin synthase (periplasmic, n-C16:1) | 2 Phosphatidylglycerol (dihexadec-9-enoyl, n-C16:1) <=> Cardiolipin (tetrahexadec-9-enoyl, n-C16:1) + Glycerol | periplasm | - | k141_220_110 or k141_345_17 or k141_423_20 | -
CLPNH161pp: Cardiolipin hydrolase (periplasm, n-C16:1) | Cardiolipin (tetrahexadec-9-enoyl, n-C16:1) + H2O => H+ + 1,2-dihexadec-9-enoyl-sn-glycerol 3-phosphate + Phosphatidylglycerol (dihexadec-9-enoyl, n-C16:1) | periplasm | - | - | -
PLIPA1A161pp: Phospholipase A1 (phosphatidate, n-C16:1) (periplasm) | H2O + 1,2-dihexadec-9-enoyl-sn-glycerol 3-phosphate => 2-hexadec-9-enoyl-sn-glycerol 3-phosphate + Hexadecenoate (n-C16:1) | periplasm | - | k141_504_52 | -
PLIPA2A161pp: Phospholipase A2 (phosphatidate, n-C16:1) (periplasm) | H2O + 1,2-dihexadec-9-enoyl-sn-glycerol 3-phosphate => 1-hexadec-9-enoyl-sn-glycerol 3-phosphate + H+ + Hexadecenoate (n-C16:1) | periplasm | - | k141_504_52 | -
LPLIPAL1A161pp: Lysophospholipase L1 (2-acylglycerophosphotidate, n-C16:1) (periplasm) | 1-hexadec-9-enoyl-sn-glycerol 3-phosphate + H2O => Glycerol 3-phosphate + H+ + Hexadecenoate (n-C16:1) | periplasm | - | k141_161_120 | -
PLIPA1G161pp: Phospholipase A1 (phosphatidylglycerol, n-C16:1) (periplasm) | H2O + Phosphatidylglycerol (dihexadec-9-enoyl, n-C16:1) => 2-Acyl-sn-glycero-3-phosphoglycerol (n-C16:1) + H+ + Hexadecenoate (n-C16:1) | periplasm | - | k141_504_52 | -
PLIPA2G161pp: Phospholipase A2 (phosphatidylglycerol, n-C16:1) (periplasm) | H2O + Phosphatidylglycerol (dihexadec-9-enoyl, n-C16:1) => 1-Acyl-sn-glycero-3-phosphoglycerol (n-C16:1) + H+ + Hexadecenoate (n-C16:1) | periplasm | - | k141_504_52 | -
LPLIPAL1G161pp: Lysophospholipase L1 (2-acylglycerophosphoglycerol, n-C16:1) (periplasm) | 1-Acyl-sn-glycero-3-phosphoglycerol (n-C16:1) + H2O => Glycerophosphoglycerol + H+ + Hexadecenoate (n-C16:1) | periplasm | - | k141_161_120 | -
CLPNS180pp: Cardiolipin synthase (periplasmic, n-C18:0) | 2 Phosphatidylglycerol (dioctadecanoyl, n-C18:0) <=> Cardiolipin (tetraoctadecanoyl, n-C18:0) + Glycerol | periplasm | - | k141_220_110 or k141_345_17 or k141_423_20 | -
CLPNH180pp: Cardiolipin hydrolase (periplasm, n-C18:0) | Cardiolipin (tetraoctadecanoyl, n-C18:0) + H2O => H+ + 1,2-dioctadecanoyl-sn-glycerol 3-phosphate + Phosphatidylglycerol (dioctadecanoyl, n-C18:0) | periplasm | - | - | -
PAPA180pp: Phosphatidate phosphatase (periplasmic, n-C18:0) | H2O + 1,2-dioctadecanoyl-sn-glycerol 3-phosphate => 1,2-Diacyl-sn-glycerol (dioctadecanoyl, n-C18:0) + Phosphate | periplasm | - | k141_106_95 | -
PLIPA1G180pp: Phospholipase A1 (phosphatidylglycerol, n-C18:0) (periplasm) | H2O + Phosphatidylglycerol (dioctadecanoyl, n-C18:0) => 2-Acyl-sn-glycero-3-phosphoglycerol (n-C18:0) + H+ + Octadecanoate (n-C18:0) | periplasm | - | k141_504_52 | -
CLPNS181pp: Cardiolipin synthase (periplasmic, n-C18:1) | 2 Phosphatidylglycerol (dioctadec-11-enoyl, n-C18:1) <=> Cardiolipin (tetraoctadec-11-enoyl, n-C18:1) + Glycerol | periplasm | - | k141_220_110 or k141_345_17 or k141_423_20 | -
CLPNH181pp: Cardiolipin hydrolase (periplasm, n-C18:1) | Cardiolipin (tetraoctadec-11-enoyl, n-C18:1) + H2O => H+ + 1,2-dioctadec-11-enoyl-sn-glycerol 3-phosphate + Phosphatidylglycerol (dioctadec-11-enoyl, n-C18:1) | periplasm | - | - | -
PAPA181pp: Phosphatidate phosphatase (periplasmic, n-C18:1) | H2O + 1,2-dioctadec-11-enoyl-sn-glycerol 3-phosphate => 1,2-Diacyl-sn-glycerol (dioctadec-11-enoyl, n-C18:1) + Phosphate | periplasm | - | k141_106_95 | -
PLIPA1G181pp: Phospholipase A1 (phosphatidylglycerol, n-C18:1) (periplasm) | H2O + Phosphatidylglycerol (dioctadec-11-enoyl, n-C18:1) => 2-Acyl-sn-glycero-3-phosphoglycerol (n-C18:1) + H+ + Octadecenoate (n-C18:1) | periplasm | - | k141_504_52 | -
PGPP140pp: Phosphatidylglycerol phosphate phosphatase (periplasm, n-C14:0) | H2O + Phosphatidylglycerophosphate (ditetradecanoyl, n-C14:0) => Phosphatidylglycerol (ditetradecanoyl, n-C14:0) + Phosphate | periplasm | - | k141_106_95 or k141_161_45 | -
PGPP141pp: Phosphatidylglycerol phosphate phosphatase (periplasm, n-C14:1) | H2O + Phosphatidylglycerophosphate (ditetradec-7-enoyl, n-C14:1) => Phosphatidylglycerol (ditetradec-7-enoyl, n-C14:1) + Phosphate | periplasm | - | k141_106_95 or k141_161_45 | -
PGPP160pp: Phosphatidylglycerol phosphate phosphatase (periplasm, n-C16:0) | H2O + Phosphatidylglycerophosphate (dihexadecanoyl, n-C16:0) => Phosphatidylglycerol (dihexadecanoyl, n-C16:0) + Phosphate | periplasm | 3.1.3.27 | k141_106_95 or k141_161_45 | -
PGPP161pp: Phosphatidylglycerol phosphate phosphatase (periplasm, n-C16:1) | H2O + Phosphatidylglycerophosphate (dihexadec-9-enoyl, n-C16:1) => Phosphatidylglycerol (dihexadec-9-enoyl, n-C16:1) + Phosphate | periplasm | 3.1.3.27 | k141_106_95 or k141_161_45 | -
PGPP180pp: Phosphatidylglycerol phosphate phosphatase (periplasm, n-C18:0) | H2O + Phosphatidylglycerophosphate (dioctadecanoyl, n-C18:0) => Phosphatidylglycerol (dioctadecanoyl, n-C18:0) + Phosphate | periplasm | 3.1.3.27 | k141_106_95 or k141_161_45 | -
PGPP181pp: Phosphatidylglycerol phosphate phosphatase (periplasm, n-C18:1) | H2O + Phosphatidylglycerophosphate (dioctadec-11-enoyl, n-C18:1) => Phosphatidylglycerol (dioctadec-11-enoyl, n-C18:1) + Phosphate | periplasm | 3.1.3.27 | k141_106_95 or k141_161_45 | -
PLIPA1E120pp: Phospholipase A1 (phosphatidylethanolamine, n-C12:0) (periplasm) | H2O + Phosphatidylethanolamine (didodecanoyl, n-C12:0) => 2-Acyl-sn-glycero-3-phosphoethanolamine (n-C12:0) + Dodecanoate (n-C12:0) + H+ | periplasm | - | k141_504_52 | -
PLIPA1E140pp: Phospholipase A1 (phosphatidylethanolamine, n-C14:0) (periplasm) | H2O + Phosphatidylethanolamine (ditetradecanoyl, n-C14:0) => 2-Acyl-sn-glycero-3-phosphoethanolamine (n-C14:0) + H+ + Tetradecanoate (n-C14:0) | periplasm | - | k141_504_52 | -
PLIPA1E141pp: Phospholipase A1 (phosphatidylethanolamine, n-C14:1) (periplasm) | H2O + Phosphatidylethanolamine (ditetradec-7-enoyl, n-C14:1) => 2-Acyl-sn-glycero-3-phosphoethanolamine (n-C14:1) + H+ + Tetradecenoate (n-C14:1) | periplasm | - | k141_504_52 | -
PLIPA1E160pp: Phospholipase A1 (phosphatidylethanolamine, n-C16:0) (periplasm) | H2O + Phosphatidylethanolamine (dihexadecanoyl, n-C16:0) => 2-Acyl-sn-glycero-3-phosphoethanolamine (n-C16:0) + H+ + Hexadecanoate (n-C16:0) | periplasm | 3.1.1.32 | k141_504_52 | -
PLIPA1E161pp: Phospholipase A1 (phosphatidylethanolamine, n-C16:1) (periplasm) | H2O + Phosphatidylethanolamine (dihexadec-9enoyl, n-C16:1) => 2-Acyl-sn-glycero-3-phosphoethanolamine (n-C16:1) + H+ + Hexadecenoate (n-C16:1) | periplasm | - | k141_504_52 | -
PLIPA1E180pp: Phospholipase A1 (phosphatidylethanolamine, n-C18:0) (periplasm) | H2O + Phosphatidylethanolamine (dioctadecanoyl, n-C18:0) => 2-Acyl-sn-glycero-3-phosphoethanolamine (n-C18:0) + H+ + Octadecanoate (n-C18:0) | periplasm | 3.1.1.32 | k141_504_52 | -
PLIPA1E181pp: Phospholipase A1 (phosphatidylethanolamine, n-C18:1) (periplasm) | H2O + Phosphatidylethanolamine (dioctadec-11-enoyl, n-C18:1) => 2-Acyl-sn-glycero-3-phosphoethanolamine (n-C18:1) + H+ + Octadecenoate (n-C18:1) | periplasm | - | k141_504_52 | -
PLIPA2E120pp: Phospholipase A2 (phosphatidylethanolamine, n-C12:0) (periplasm) | H2O + Phosphatidylethanolamine (didodecanoyl, n-C12:0) => 1-Acyl-sn-glycero-3-phosphoethanolamine (n-C12:0) + Dodecanoate (n-C12:0) + H+ | periplasm | - | k141_504_52 | -
LPLIPAL1E120pp: Lysophospholipase L1 (2-acylglycerophosphoethanolamine, n-C12:0) (periplasm) | 1-Acyl-sn-glycero-3-phosphoethanolamine (n-C12:0) + H2O => Dodecanoate (n-C12:0) + Sn-Glycero-3-phosphoethanolamine + H+ | periplasm | - | k141_161_120 | -
GPDDA2pp: Glycerophosphodiester phosphodiesterase (Glycerophosphoethanolamine) | Sn-Glycero-3-phosphoethanolamine + H2O => Ethanolamine + Glycerol 3-phosphate + H+ | periplasm | 3.1.4.2, 3.1.4.46 | k141_219_29 | -
PLIPA2E141pp: Phospholipase A2 (phosphatidylethanolamine, n-C14:1) (periplasm) | H2O + Phosphatidylethanolamine (ditetradec-7-enoyl, n-C14:1) => 1-Acyl-sn-glycero-3-phosphoethanolamine (n-C14:1) + H+ + Tetradecenoate (n-C14:1) | periplasm | - | k141_504_52 | -
LPLIPAL1E141pp: Lysophospholipase L1 (2-acylglycerophosphoethanolamine, n-C14:1) (periplasm) | 1-Acyl-sn-glycero-3-phosphoethanolamine (n-C14:1) + H2O => Sn-Glycero-3-phosphoethanolamine + H+ + Tetradecenoate (n-C14:1) | periplasm | - | k141_161_120 | -
PLIPA2E161pp: Phospholipase A2 (phosphatidylethanolamine, n-C16:1) (periplasm) | H2O + Phosphatidylethanolamine (dihexadec-9enoyl, n-C16:1) => 1-Acyl-sn-glycero-3-phosphoethanolamine (n-C16:1) + H+ + Hexadecenoate (n-C16:1) | periplasm | - | k141_504_52 | -
LPLIPAL1E161pp: Lysophospholipase L1 (2-acylglycerophosphoethanolamine, n-C16:1) (periplasm) | 1-Acyl-sn-glycero-3-phosphoethanolamine (n-C16:1) + H2O => Sn-Glycero-3-phosphoethanolamine + H+ + Hexadecenoate (n-C16:1) | periplasm | - | k141_161_120 | -
CDAPPA140: CDP-Diacylglycerol pyrophostatase (n-C14:0) | CDP-1,2-ditetradecanoylglycerol + H2O => CMP + 2 H+ + 1,2-ditetradecanoyl-sn-glycerol 3-phosphate | cytosol | 3.6.1.26 | k141_1_61 | -
DASYN140: CDP-diacylglycerol synthetase (n-C14:0) | CTP + H+ + 1,2-ditetradecanoyl-sn-glycerol 3-phosphate => CDP-1,2-ditetradecanoylglycerol + Diphosphate | cytosol | 2.7.7.41 | k141_293_6 or k141_461_215 | -
PAPA140: Phosphatidate phosphatase (n-C14:0) | H2O + 1,2-ditetradecanoyl-sn-glycerol 3-phosphate => 1,2-Diacyl-sn-glycerol (ditetradecanoyl, n-C14:0) + Phosphate | cytosol | - | k141_106_95 | -
DAGK140: Diacylglycerol kinase (n-C14:0) | 1,2-Diacyl-sn-glycerol (ditetradecanoyl, n-C14:0) + ATP => ADP + H+ + 1,2-ditetradecanoyl-sn-glycerol 3-phosphate | cytosol | - | k141_46_35 | -
CDAPPA160: CDP-Diacylglycerol pyrophostatase (n-C16:0) | CDP-1,2-dihexadecanoylglycerol + H2O => CMP + 2 H+ + 1,2-dihexadecanoyl-sn-glycerol 3-phosphate | cytosol | 3.6.1.26 | k141_1_61 | -
DASYN160: CDP-diacylglycerol synthetase (n-C16:0) | CTP + H+ + 1,2-dihexadecanoyl-sn-glycerol 3-phosphate => CDP-1,2-dihexadecanoylglycerol + Diphosphate | cytosol | 2.7.7.41 | k141_293_6 or k141_461_215 | -
PAPA160: Phosphatidate phosphatase (n-C16:0) | H2O + 1,2-dihexadecanoyl-sn-glycerol 3-phosphate => 1,2-Diacyl-sn-glycerol (dihexadecanoyl, n-C16:0) + Phosphate | cytosol | 3.1.3.4 | k141_106_95 | -
DAGK160: Diacylglycerol kinase (n-C16:0) | 1,2-Diacyl-sn-glycerol (dihexadecanoyl, n-C16:0) + ATP => ADP + H+ + 1,2-dihexadecanoyl-sn-glycerol 3-phosphate | cytosol | 2.7.1.107 | k141_46_35 or k141_642_4 | -
CDAPPA180: CDP-Diacylglycerol pyrophostatase (n-C18:0) | CDP-1,2-dioctadecanoylglycerol + H2O => CMP + 2 H+ + 1,2-dioctadecanoyl-sn-glycerol 3-phosphate | cytosol | 3.6.1.26 | k141_1_61 | -
DASYN180: CDP-diacylglycerol synthetase (n-C18:0) | CTP + H+ + 1,2-dioctadecanoyl-sn-glycerol 3-phosphate => CDP-1,2-dioctadecanoylglycerol + Diphosphate | cytosol | 2.7.7.41 | k141_293_6 or k141_461_215 | -
PAPA180: Phosphatidate phosphatase (n-C18:0) | H2O + 1,2-dioctadecanoyl-sn-glycerol 3-phosphate => 1,2-Diacyl-sn-glycerol (dioctadecanoyl, n-C18:0) + Phosphate | cytosol | - | k141_106_95 | -
DAGK180: Diacylglycerol kinase (n-C18:0) | 1,2-Diacyl-sn-glycerol (dioctadecanoyl, n-C18:0) + ATP => ADP + H+ + 1,2-dioctadecanoyl-sn-glycerol 3-phosphate | cytosol | - | k141_46_35 | -
CDAPPA181: CDP-Diacylglycerol pyrophostatase (n-C18:1) | CDP-1,2-dioctadec-11-enoylglycerol + H2O => CMP + 2 H+ + 1,2-dioctadec-11-enoyl-sn-glycerol 3-phosphate | cytosol | 3.6.1.26 | k141_1_61 | -
DASYN181: CDP-diacylglycerol synthetase (n-C18:1) | CTP + H+ + 1,2-dioctadec-11-enoyl-sn-glycerol 3-phosphate => CDP-1,2-dioctadec-11-enoylglycerol + Diphosphate | cytosol | 2.7.7.41 | k141_293_6 or k141_461_215 | -
PAPA181: Phosphatidate phosphatase (n-C18:1) | H2O + 1,2-dioctadec-11-enoyl-sn-glycerol 3-phosphate => 1,2-Diacyl-sn-glycerol (dioctadec-11-enoyl, n-C18:1) + Phosphate | cytosol | - | k141_106_95 | -
DAGK181: Diacylglycerol kinase (n-C18:1) | 1,2-Diacyl-sn-glycerol (dioctadec-11-enoyl, n-C18:1) + ATP => ADP + H+ + 1,2-dioctadec-11-enoyl-sn-glycerol 3-phosphate | cytosol | - | k141_46_35 | -